AGORA2 Pseudomonas aeruginosa PAK: Toluene degradation
Organism: Pseudomonas aeruginosa PAK
4 reactions and 11 genes.
Reactions are grouped by the subsystem they have in other AGORA2 strains.

1. (3S)-3-Hydroxyacyl-CoA:NAD+ oxidoreductase (3HACOAOR)
   (Hydroxymethylphenyl)succinyl-CoA + NAD+ <-> Benzoylsuccinyl-CoA + H+ + NADH  (cytoplasm)
   Genes: WP_003100703.1 or WP_016254020.1 or Y880_RS13070 or WP_003123194.1 or Y880_RS05185 or WP_003120429.1 or WP_016253086.1 or Y880_RS05760 or Y880_RS24535

2. 3-Methylbenzaldehyde: NADP+ Oxidoreductase (3MBALDOR)
   3-Methylbenzaldehyde + H2O + NADP+ <-> 2 H+ + m-toluate + NADPH  (cytoplasm)
   Genes: WP_003084958.1

3. benzaldehyde:NADP+ oxidoreductase (BZALDOR)
   Benzaldehyde + H2O + NADP+ <-> benzoate + 2 H+ + NADPH  (cytoplasm)
   Genes: WP_003084958.1

4. 4-Carboxymethyl-4-methylbut-2-en-1,4-olide methylmutase (CMMBMM)
   4-Methylmuconolactone <-> 3-Methylmuconolactone  (cytoplasm)
   Genes: WP_003106314.1

Genes: WP_003100703.1, WP_016254020.1, Y880_RS13070, WP_003123194.1, Y880_RS05185, WP_003120429.1, WP_016253086.1, Y880_RS05760, Y880_RS24535, WP_003084958.1, WP_003106314.1